Model Exported from COBRA Toolbox (emilpaulitz/PCM): MetaCyc:methylerythritol phosphate pathway I
Organism: an organism or community that the file does not name
11 reactions and 6 genes.

- Adenosine 5-triphosphate + 4-Cytidine_5-diphospho-2-C-methyl-D-erythritol + 0.487235 prot_G00489 -> Adenosine 5-diphosphate + H+, proton + 2-Phospho-4-cytidine_5-diphospho-2-C-methyl-D-erythritol in the chloroplast. CDP-ME_kinase (EC 2.7.1.148), encoded by ATws_4_2G26090. Rhea 18437, 18438; KEGG R05634; MetaNetX MNXR153163.
- NADPH + H+, proton + 1-Deoxy-D-xylulose_5-phosphate + 2.72885 prot_G01538 -> NADP+ + 2-C-Methyl-D-erythritol_4-phosphate in the chloroplast. 1-deoxy-D-xylulose-5-phosphate_isomeroreductase (reversible) (EC 1.1.1.267), encoded by ATws_4_5G61160. Rhea 13717, 13718; KEGG R05688; MetaNetX MNXR153413.
- NADP+ + 2-C-Methyl-D-erythritol_4-phosphate + 2.72885 prot_G01538 -> NADPH + H+, proton + 1-Deoxy-D-xylulose_5-phosphate in the chloroplast. 1-deoxy-D-xylulose-5-phosphate_isomeroreductase (EC 1.1.1.267), encoded by ATws_4_5G61160. Rhea 13717, 13718; KEGG R05688; MetaNetX MNXR153413.
- Pyruvate + H+, proton + Glyceraldehyde 3-phosphate + 33.4733 prot_G01051 -> 1-Deoxy-D-xylulose_5-phosphate + CO2, carbon dioxide in the chloroplast. 1-deoxy-D-xylulose-5-phosphate_synthase (EC 2.2.1.7), encoded by ATws_4_4G19290. Rhea 12605, 12606; KEGG R05636; MetaNetX MNXR153417.
- H+, proton + 2-C-Methyl-D-erythritol_4-phosphate + Cytidine triphosphate + 0.447296 prot_standard -> Diphosphate, Pyrophosphate + 4-Cytidine_5-diphospho-2-C-methyl-D-erythritol in the chloroplast. 2-C-methyl-D-erythritol 4-phosphate cytidylyltransferase (EC 2.7.7.60), no gene assigned. Rhea 13429, 13430; KEGG R05633; MetaNetX MNXR153215.
- Diphosphate, Pyrophosphate + 4-Cytidine_5-diphospho-2-C-methyl-D-erythritol + 0.447296 prot_standard -> H+, proton + 2-C-Methyl-D-erythritol_4-phosphate + Cytidine triphosphate in the chloroplast. 2-C-methyl-D-erythritol_4-phosphate_cytidylyltransferase (reversible) (EC 2.7.7.60), no gene assigned. Rhea 13429, 13430; KEGG R05633; MetaNetX MNXR153215.
- 2-Phospho-4-cytidine_5-diphospho-2-C-methyl-D-erythritol + 2.29444 prot_G00145 -> 2-C-Methyl-D-erythritol 2 4-cyclodiphosphate + Cytidine 5-monophosphate in the chloroplast. 2-Phospho-4-(cytidine 5'-diphospho)-2-C-methyl-D-erythritol CMP-lyase (cyclizing) (EC 4.6.1.12), encoded by ATws_4_1G57230. Rhea 23864, 23865; KEGG R05637; MetaNetX MNXR188381.
- [PR0101] Isopentenyl_diphosphate + 0.000255203 prot_G00733 -> Dimethylallyl_diphosphate in the chloroplast. isopentenyl-diphosphate Delta3-Delta2-isomerase (EC 5.3.3.2), encoded by ATws_4_3G11870. Rhea 23284, 23285; KEGG R01123; MetaNetX MNXR100796.
- Dimethylallyl_diphosphate + 0.000255203 prot_G00733 -> [PR0101] Isopentenyl_diphosphate in the chloroplast. isopentenyl-diphosphate Delta3-Delta2-isomerase (reversible) (EC 5.3.3.2), encoded by ATws_4_3G11870. Rhea 23284, 23285; KEGG R01123; MetaNetX MNXR100796.
- [PR0101] Isopentenyl_diphosphate + 0.000260303 prot_G01229 -> Dimethylallyl_diphosphate in the chloroplast. isopentenyl-diphosphate Delta3-Delta2-isomerase (EC 5.3.3.2), encoded by ATws_4_5G24060. Rhea 23284, 23285; KEGG R01123; MetaNetX MNXR100796.
- Dimethylallyl_diphosphate + 0.000260303 prot_G01229 -> [PR0101] Isopentenyl_diphosphate in the chloroplast. isopentenyl-diphosphate Delta3-Delta2-isomerase (reversible) (EC 5.3.3.2), encoded by ATws_4_5G24060. Rhea 23284, 23285; KEGG R01123; MetaNetX MNXR100796.

Genes: ATws_4_2G26090, ATws_4_5G61160, ATws_4_4G19290, ATws_4_3G11870, ATws_4_5G24060, ATws_4_1G57230